KBase model GCF_000018785.1: Pentose and glucuronate interconversions
Organism: Acholeplasma laidlawii PG-8A
3 reactions and 3 genes.
The model file names no subsystems; reactions are grouped by the subsystem or pathway that their identifiers have in BiGG, VMH, KEGG or MetaCyc, so a group may be only a fragment of its pathway.

1. UTP:alpha-D-glucose-1-phosphate uridylyltransferase, EC 2.7.7.9
   UTP + Glucose-1-phosphate <=> PPi + UDP-glucose  (cytosol)
   Genes: ACL_RS04150

2. L-Arabitol:NADP+ 1-oxidoreductase, EC 1.1.1.21
   NADP + L-Lyxitol <=> NADPH + H+ + L-Arabinose  (cytosol)
   Genes: ACL_RS03800 and ACL_RS01890

3. 2,5-dioxopentanoate:NADP+ 5-oxidoreductase, EC 1.2.1.26, 1.2.1.3
   H2O + NADP + 2,5-Dioxopentanoate => NADPH + 2-Oxoglutarate + 2 H+  (cytosol)